SRR9275369.asm1 (Gibbons-Lab/2021_microbiome_course_data): PHAs Metabolism
Organism: an organism or community that the file does not name
68 reactions and 2 genes.
The model file names no subsystems; reactions are grouped by the subsystem or pathway that their identifiers have in BiGG, VMH, KEGG or MetaCyc, so a group may be only a fragment of its pathway.

reaction | equation | compartment | EC | gene rule | PMID
RHACOAR100: 3R  3 Hydroxyacyl CoANADP oxidoreductase | 3-Oxodecanoyl-CoA + H+ + NADPH ⇌ (R)-Hydroxydecanoyl-CoA + NADP+ | cytosol | 1.1.1.36 | k141_48_162 | -
RHACOAE100: R hydroxy acyl CoA thioesterase  C100 | (R)-Hydroxydecanoyl-CoA + H2O → 3 hydroxydecanoic acid + CoA + H+ | cytosol | - | k141_51_148 | -
ACSPHAC100: R 3 Hydroxyacid Acyl CoA Synthetase  C100 | 3 hydroxydecanoic acid + ATP + CoA → (R)-Hydroxydecanoyl-CoA + AMP + Diphosphate | cytosol | - | - | -
RHACOAR120: R  Hydroxyacyl CoANADP oxidoreductase | 3-Oxododecanoyl-CoA + H+ + NADPH ⇌ (R)-3-Hydroxydodecanoyl-CoA + NADP+ | cytosol | - | k141_48_162 | -
RHACOAE120: R hydroxy acyl CoA thioesterase  C120 | (R)-3-Hydroxydodecanoyl-CoA + H2O → 3 Hydroxydodecanoic acid + CoA + H+ | cytosol | - | k141_51_148 | -
ACSPHAC120: R 3 Hydroxyacid Acyl CoA Synthetase  C120 | 3 Hydroxydodecanoic acid + ATP + CoA → (R)-3-Hydroxydodecanoyl-CoA + AMP + Diphosphate | cytosol | - | - | -
RHACOAR121d5: R  Hydroxyacyl CoANADP oxidoreductase | 3 oxo 5Z dodedecenyl CoA + H+ + NADPH ⇌ (R)-Hydroxydodecanoyl-5-en-CoA + NADP+ | cytosol | - | k141_48_162 | -
RHACOAE121: R hydroxy acyl CoA thioesterase  C121 | (R)-Hydroxydodecanoyl-5-en-CoA + H2O → 3 Hydroxydodecanoic 5 en acid + CoA + H+ | cytosol | - | k141_51_148 | -
ACSPHAC121: R 3 Hydroxyacid Acyl CoA Synthetase  C121 | 3 Hydroxydodecanoic 5 en acid + ATP + CoA → (R)-Hydroxydodecanoyl-5-en-CoA + AMP + Diphosphate | cytosol | - | - | -
RHACOAR121d6: R  Hydroxyacyl CoANADP oxidoreductase | 3 oxo 6Z dodedecenyl CoA + H+ + NADPH ⇌ 3 hydroxy 6Z dodedecenyl CoA + NADP+ | cytosol | - | k141_48_162 | -
RHACOAE121d6: R hydroxy acyl CoA thioesterase  C121d6 | 3 hydroxy 6Z dodedecenyl CoA + H2O → 3 Hydroxydodecanoic 6 en acid + CoA + H+ | cytosol | - | k141_51_148 | -
ACSPHAC121d6: R 3 Hydroxyacid Acyl CoA Synthetase  C121d6 | 3 Hydroxydodecanoic 6 en acid + ATP + CoA → 3 hydroxy 6Z dodedecenyl CoA + AMP + Diphosphate | cytosol | - | - | -
RHACOAR140: 3R  3 Hydroxyacyl CoANADP oxidoreductase | 3-Oxotetradecanoyl-CoA + H+ + NADPH ⇌ (R)-3-hydroxytetradecanoyl-coa + NADP+ | cytosol | 1.1.1.36 | k141_48_162 | -
RHACOAE140: R hydroxy acyl CoA thioesterase  C140 | (R)-3-hydroxytetradecanoyl-coa + H2O → 3 Hydroxytetradecanoic acid + CoA + H+ | cytosol | - | k141_51_148 | -
ACSPHAC140: R 3 Hydroxyacid Acyl CoA Synthetase  C140 | 3 Hydroxytetradecanoic acid + ATP + CoA → (R)-3-hydroxytetradecanoyl-coa + AMP + Diphosphate | cytosol | - | - | -
RHACOAR141d5: R  Hydroxyacyl CoANADP oxidoreductase | 3 oxo 5Z tetradecenyl CoA + H+ + NADPH ⇌ 3 hydroxy 5Z tetradecenyl CoA + NADP+ | cytosol | - | k141_48_162 | -
RHACOAE141d5: R hydroxy acyl CoA thioesterase  C141 | 3 hydroxy 5Z tetradecenyl CoA + H2O → 3 hydroxy 5Z tetradecenic acid + CoA + H+ | cytosol | - | k141_51_148 | -
ACSPHAC141d5: R 3 Hydroxyacid Acyl CoA Synthetase  C141 | 3 hydroxy 5Z tetradecenic acid + ATP + CoA → 3 hydroxy 5Z tetradecenyl CoA + AMP + Diphosphate | cytosol | - | - | -
RHACOAR141d7: R  Hydroxyacyl CoANADP oxidoreductase | 3 oxo 7Z tetradecenyl CoA + H+ + NADPH ⇌ (R)-3-hydroxy-cis-myristol-7-eoyl-CoA + NADP+ | cytosol | - | k141_48_162 | -
RHACOAE141: R hydroxy acyl CoA thioesterase  C141 | (R)-3-hydroxy-cis-myristol-7-eoyl-CoA + H2O → 3 hydroxy cis myristol 7 en + CoA + H+ | cytosol | - | k141_51_148 | -
ACSPHAC141: R 3 Hydroxyacid Acyl CoA Synthetase  C141 | 3 hydroxy cis myristol 7 en + ATP + CoA → (R)-3-hydroxy-cis-myristol-7-eoyl-CoA + AMP + Diphosphate | cytosol | - | - | -
RHACOAR142: R  Hydroxyacyl CoANADP oxidoreductase | 3 oxo 5Z 8Z tetradec dienyl CoA + H+ + NADPH ⇌ 3 hydroxy 5Z 8Z tetradecedienyl CoA + NADP+ | cytosol | - | k141_48_162 | -
RHACOAE142: R hydroxy acyl CoA thioesterase  C142 | 3 hydroxy 5Z 8Z tetradecedienyl CoA + H2O → 3 hydroxy 5Z 8Z tetradecedienic acid + CoA + H+ | cytosol | - | k141_51_148 | -
ACSPHAC142: R 3 Hydroxyacid Acyl CoA Synthetase  C142 | 3 hydroxy 5Z 8Z tetradecedienic acid + ATP + CoA → 3 hydroxy 5Z 8Z tetradecedienyl CoA + AMP + Diphosphate | cytosol | - | - | -
RHACOAR60: 3R  3 Hydroxyacyl CoANADP oxidoreductase | 3-Oxohexanoyl-CoA + H+ + NADPH ⇌ (R)-Hydroxyhexanoyl-CoA + NADP+ | cytosol | 1.1.1.36 | k141_48_162 | -
RHACOAE60: R hydroxy acyl CoA thioesterase  C60 | (R)-Hydroxyhexanoyl-CoA + H2O → 3 hydroxyhexanoic acid + CoA + H+ | cytosol | - | k141_51_148 | -
ACSPHAC60: R 3 Hydroxyacid Acyl CoA Synthetase  C60 | 3 hydroxyhexanoic acid + ATP + CoA → (R)-Hydroxyhexanoyl-CoA + AMP + Diphosphate | cytosol | - | - | -
RHACOAR70: 3R  3 Hydroxyacyl CoANADP oxidoreductase | 3 oxoheptanoyl CoA + H+ + NADPH ⇌ 3 Hydroxyheptanoyl CoA + NADP+ | cytosol | - | k141_48_162 | -
RHACOAE70: R hydroxy acyl CoA thioesterase  C70 | 3 Hydroxyheptanoyl CoA + H2O → 3 hydroxyheptanoic acid + CoA + H+ | cytosol | - | k141_51_148 | -
ACSPHAC70: R 3 Hydroxyacid Acyl CoA Synthetase  C70 | 3 hydroxyheptanoic acid + ATP + CoA → 3 Hydroxyheptanoyl CoA + AMP + Diphosphate | cytosol | - | - | -
RHACOAR80: 3R  3 Hydroxyacyl CoANADP oxidoreductase | 3-Oxooctanoyl-CoA + H+ + NADPH ⇌ (R)-Hydroxyoctanoyl-CoA + NADP+ | cytosol | 1.1.1.36 | k141_48_162 | -
RHACOAE80: R hydroxy acyl CoA thioesterase  C80 | (R)-Hydroxyoctanoyl-CoA + H2O → 3 hydroxyoctanoic acid + CoA + H+ | cytosol | - | k141_51_148 | -
RHACOAR90: 3R  3 Hydroxyacyl CoANADP oxidoreductase | 3 Oxononanoyl CoA + H+ + NADPH ⇌ 3 Hydroxynonanoyl CoA + NADP+ | cytosol | - | k141_48_162 | -
RHACOAE90: R hydroxy acyl CoA thioesterase  C90 | 3 Hydroxynonanoyl CoA + H2O → 3 hydroxynonanoic acid + CoA + H+ | cytosol | - | k141_51_148 | -
ACSPHAC90: R 3 Hydroxyacid Acyl CoA Synthetase  C90 | 3 hydroxynonanoic acid + ATP + CoA → 3 Hydroxynonanoyl CoA + AMP + Diphosphate | cytosol | - | - | -
RHACOARP100: R  Hydroxyacyl CoANADP oxidoreductase | 3 Oxophenyldecanoyl CoA + H+ + NADPH ⇌ 3 Hydroxyphenyldecanoyl CoA + NADP+ | cytosol | - | k141_48_162 | -
RHACOAEP100: R hydroxy phenyl acyl CoA thioesterase  Phenyl C100 | 3 Hydroxyphenyldecanoyl CoA + H2O → 3 Hydroxy 10 phenyldecanoic acid + CoA + H+ | cytosol | - | k141_51_148 | -
ACSPHACP100: R 3 Hydroxyacid Acyl CoA Synthetase  Phenyl C100 | 3 Hydroxy 10 phenyldecanoic acid + ATP + CoA → 3 Hydroxyphenyldecanoyl CoA + AMP + Diphosphate | cytosol | - | - | -
RHACOARP40: R  Hydroxyacyl CoANADP oxidoreductase | 3 Oxophenylbutanoyl CoA + H+ + NADPH ⇌ 3 Hydroxyphenylbutanoyl CoA + NADP+ | cytosol | - | k141_48_162 | -
RHACOAEP40: R hydroxy phenyl acyl CoA thioesterase  Phenyl C40 | 3 Hydroxyphenylbutanoyl CoA + H2O → 3 Hydroxyphenylbutanoic acid + CoA + H+ | cytosol | - | k141_51_148 | -
ACSPHACP40: R 3 Hydroxyacid Acyl CoA Synthetase  Phenyl C40 | 3 Hydroxyphenylbutanoic acid + ATP + CoA → 3 Hydroxyphenylbutanoyl CoA + AMP + Diphosphate | cytosol | - | - | -
RHACOARP50: R  Hydroxyacyl CoANADP oxidoreductase | 3 Oxophenylpentanoyl CoA + H+ + NADPH ⇌ 3 Hydroxyphenylpentanoyl CoA + NADP+ | cytosol | - | k141_48_162 | -
RHACOAEP50: R hydroxy phenyl acyl CoA thioesterase  Phenyl C50 | 3 Hydroxyphenylpentanoyl CoA + H2O → 3 Hydroxy 5 phenylpentanoic acic + CoA + H+ | cytosol | - | k141_51_148 | -
ACSPHACP50: R 3 Hydroxyacid Acyl CoA Synthetase  Phenyl C50 | 3 Hydroxy 5 phenylpentanoic acic + ATP + CoA → 3 Hydroxyphenylpentanoyl CoA + AMP + Diphosphate | cytosol | - | - | -
RHACOARP60: R  Hydroxyacyl CoANADP oxidoreductase | 3 Oxophenylhexanoyl CoA + H+ + NADPH ⇌ 3 Hydroxyphenylhexanoyl CoA + NADP+ | cytosol | - | k141_48_162 | -
RHACOAEP60: R hydroxy phenyl acyl CoA thioesterase  Phenyl C60 | 3 Hydroxyphenylhexanoyl CoA + H2O → 3 Hydroxy 6 phenylhexanoic acid + CoA + H+ | cytosol | - | k141_51_148 | -
ACSPHACP60: R 3 Hydroxyacid Acyl CoA Synthetase  Phenyl C60 | 3 Hydroxy 6 phenylhexanoic acid + ATP + CoA → 3 Hydroxyphenylhexanoyl CoA + AMP + Diphosphate | cytosol | - | - | -
RHACOARP70: R  Hydroxyacyl CoANADP oxidoreductase | 3 Oxophenylheptanoyl CoA + H+ + NADPH ⇌ 3 Hydroxyphenylheptanoyl CoA + NADP+ | cytosol | - | k141_48_162 | -
RHACOAEP70: R hydroxy phenyl acyl CoA thioesterase  Phenyl C70 | 3 Hydroxyphenylheptanoyl CoA + H2O → 3 Hydroxy 7 phenylheptanoic acid + CoA + H+ | cytosol | - | k141_51_148 | -
ACSPHACP70: R 3 Hydroxyacid Acyl CoA Synthetase  Phenyl C70 | 3 Hydroxy 7 phenylheptanoic acid + ATP + CoA → 3 Hydroxyphenylheptanoyl CoA + AMP + Diphosphate | cytosol | - | - | -
RHACOARP80: R  Hydroxyacyl CoANADP oxidoreductase | 3 Oxophenyloctanoyl CoA + H+ + NADPH ⇌ 3 Hydroxyphenyloctanoyl CoA + NADP+ | cytosol | - | k141_48_162 | -
RHACOAEP80: R hydroxy phenyl acyl CoA thioesterase  Phenyl C80 | 3 Hydroxyphenyloctanoyl CoA + H2O → 3 Hydroxy 8 phenyloctanoic acid + CoA + H+ | cytosol | - | k141_51_148 | -
ACSPHACP80: R 3 Hydroxyacid Acyl CoA Synthetase  Phenyl C80 | 3 Hydroxy 8 phenyloctanoic acid + ATP + CoA → 3 Hydroxyphenyloctanoyl CoA + AMP + Diphosphate | cytosol | - | - | -
RHACOARP90: R  Hydroxyacyl CoANADP oxidoreductase | 3 Oxophenylnonanoyl CoA + H+ + NADPH ⇌ 3 Hydroxyphenylnonanoyl CoA + NADP+ | cytosol | - | k141_48_162 | -
RHACOAEP90: R hydroxy phenyl acyl CoA thioesterase  Phenyl C90 | 3 Hydroxyphenylnonanoyl CoA + H2O → 3 Hydroxy 9 phenylnonanoic acid + CoA + H+ | cytosol | - | k141_51_148 | -
ACSPHACP90: R 3 Hydroxyacid Acyl CoA Synthetase  Phenyl C90 | 3 Hydroxy 9 phenylnonanoic acid + ATP + CoA → 3 Hydroxyphenylnonanoyl CoA + AMP + Diphosphate | cytosol | - | - | -
RHACOART60: R  Hydroxyacyl CoANADP oxidoreductase | 3 Oxo 6 acetylthiohexanoyl CoA + H+ + NADPH ⇌ 3 Hydroxy 6 acetylthiohexanoyl CoA + NADP+ | cytosol | - | k141_48_162 | -
RHACOAET60: R hydroxy acetylthio acyl CoA thioesterase  Acetylthio C60 | 3 Hydroxy 6 acetylthiohexanoyl CoA + H2O → 3 Hydroxy 6acetylthiohexanoic acid + CoA + H+ | cytosol | - | k141_51_148 | -
ACSPHACT60: R 3 Hydroxyacid Acyl CoA Synthetase  Acetylthio C60 | 3 Hydroxy 6acetylthiohexanoic acid + ATP + CoA → 3 Hydroxy 6 acetylthiohexanoyl CoA + AMP + Diphosphate | cytosol | - | - | -
ACSPHAC101: R 3 Hydroxyacid Acyl CoA Synthetase  C101 | 3 Hydroxy 4Z decenic acid + ATP + CoA → 3 Hydroxy 4Z decenoyl CoA + AMP + Diphosphate | cytosol | - | - | -
RECOAH26: 3 hydroxyacyl Coa dehydratase   R  3 hydroxy  4Z  decenyl CoA | 3 Hydroxy 4Z decenoyl CoA ⇌ 2 trans 4 cis decadienoyl CoA + H2O | cytosol | - | - | -
RHACOAEP101: R hydroxy phenyl acyl CoA thioesterase  C101 | 3 Hydroxy 4Z decenoyl CoA + H2O → 3 Hydroxy 4Z decenic acid + CoA + H+ | cytosol | - | k141_51_148 | -
ACSPHAC160: R 3 Hydroxyacid Acyl CoA Synthetase  C160 | 3 Hydroxyhexadecanoic acid + ATP + CoA → 3 Hydroxyhexadecanoyl CoA + AMP + Diphosphate | cytosol | - | - | -
RHACOAE160: R hydroxy acyl CoA thioesterase  C160 | 3 Hydroxyhexadecanoyl CoA + H2O → 3 Hydroxyhexadecanoic acid + CoA + H+ | cytosol | - | k141_51_148 | -
ACSPHAC50: R 3 Hydroxyacid Acyl CoA Synthetase  C50 | 3 Hydroxypentanoic acid + ATP + CoA → 3 Hydroxpypentoyl CoA + AMP + Diphosphate | cytosol | - | - | -
RHACOAE50: R hydroxy acyl CoA thioesterase  C50 | 3 Hydroxpypentoyl CoA + H2O → 3 Hydroxypentanoic acid + CoA + H+ | cytosol | - | k141_51_148 | -
ACSPHACT40: R 3 Hydroxyacid Acyl CoA Synthetase  Acetylthio C40 | 3 Hydroxy 4 acetylthiobutanoic acid + ATP + CoA → 3 Hydroxy 4 acetylthiobutanyl CoA + AMP + Diphosphate | cytosol | - | - | -
RHACOAET40: R hydroxy acetylthio acyl CoA thioesterase  Acetylthio C40 | 3 Hydroxy 4 acetylthiobutanyl CoA + H2O → 3 Hydroxy 4 acetylthiobutanoic acid + CoA + H+ | cytosol | - | k141_51_148 | -

Genes: k141_51_148, k141_48_162